SRR9275515.asm1 (Gibbons-Lab/2021_microbiome_course_data): Purine metabolism (De novo)
Organism: an organism or community that the file does not name
3 reactions and 4 genes.
The model file names no subsystems; reactions are grouped by the subsystem or pathway that their identifiers have in BiGG, VMH, KEGG or MetaCyc, so a group may be only a fragment of its pathway.

reaction | equation | compartment | EC | gene rule | PMID
PPRGL: Phosphoribosylamine---glycine ligase | ATP + Glycine + 5-Phospho-beta-D-ribosylamine <=> ADP + N1-(5-Phospho-D-ribosyl)glycinamide + H+ + Phosphate | cytosol | 6.3.4.13 | k141_26_106 | -
PRFGCL: Phosphoribosylformylglycinamidine cyclo-ligase | ATP + 2-(Formamido)-N1-(5-phospho-D-ribosyl)acetamidine => ADP + 5-amino-1-(5-phospho-D-ribosyl)imidazole + Phosphate + H+ | cytosol | 6.3.3.1 | k141_26_105 | -
AIRC1: Phosphoribosylaminoimidazole carboxylase  ATP dependent | 5-amino-1-(5-phospho-D-ribosyl)imidazole + ATP + CO2 + H2O => 5-amino-1-(5-phospho-D-ribosyl)imidazole-4-carboxylate + ADP + 2 H+ + Phosphate | cytosol | - | k141_26_109 and k141_26_110 | -